Valine, leucine, and isoleucine metabolism in an organism or community that the file does not name
Subsystem of MegaModel for ASV00125;seqs=240088;samples=1074 from 3 members (ModelSEED/MicrobiomeNotebooks), a genome-scale metabolic model of an organism or community that the file does not name. It holds 17 reactions and 14 genes.
The model file names no subsystems; reactions are grouped by the subsystem or pathway that their identifiers have in BiGG, VMH, KEGG or MetaCyc, so a group may be only a fragment of its pathway.

reaction | equation | compartment | EC | gene rule | PMID
23DHMPO: (R)-2,3-Dihydroxy-3-methylpentanoate:NADP+ oxidoreductase | (R)-2,3-Dihydroxy-3-methylpentanoate + NADP+ ⇌ (R)-3-Hydroxy-3-methyl-2-oxopentanoate + H+ + NADPH | cytosol | 1.1.1.86 | ASJ35_RS00130 | -
2AHBUTI: (S)-2-Aceto-2-hydroxybutanoate isomerase | (S)-2-Aceto-2-hydroxybutanoate ⇌ (R)-3-Hydroxy-3-methyl-2-oxopentanoate | cytosol | 1.1.1.86, 5.4.99.3 | ASJ35_RS00130 | -
ACOADH2: acyl-CoA dehydrogenase (Isobutiryl-CoA) | 2 isobutyryl-CoA(4-) + O2 → 2 2-Methylprop-2-enoyl-CoA + 2 H2O | cytosol | 1.3.8.1 | ASJ35_RS06530 | -
DHAD1: dihydroxy-acid dehydratase (2,3-dihydroxy-3-methylbutanoate) | (R)-2,3-Dihydroxy-3-methylbutanoate → 3-methyl-2-oxobutanoate + H2O | cytosol | 4.2.1.9 | ASJ35_RS16800 or ASJ35_RS10125 or ASJ35_RS10580 | -
3MOBS: 3-methyl-2-oxobutanoate synthase | 3-Carboxy-3-hydroxy-4-methylpentanoate + CoA + H+ ⇌ 3-methyl-2-oxobutanoate + Acetyl-CoA + H2O | cytosol | 2.3.3.13, 4.1.3.12 | ASJ35_RS02340 | -
VALTA: Valine Transaminase | L-valine + 2-Oxoglutarate ⇌ 3-methyl-2-oxobutanoate + L-glutamate | cytosol | 2.6.1.42, 2.6.1.6 | ASJ35_RS12910 | -
ILETA: Isoleucine Transaminase | L-isoleucine + 2-Oxoglutarate ⇌ 3-methyl-2-oxopentanoate + L-glutamate | cytosol | 2.6.1.42 | ASJ35_RS12910 | -
LEUTA: Leucine Transaminase | 2-Oxoglutarate + L-leucine ⇌ 4-methyl-2-oxopentanoate + L-glutamate | cytosol | 2.6.1.42, 2.6.1.6, 2.6.1.67 | ASJ35_RS12910 | -
DHAD2: Dihydroxy-acid dehydratase (2,3-dihydroxy-3-methylpentanoate) | (R)-2,3-Dihydroxy-3-methylpentanoate → 3-methyl-2-oxopentanoate + H2O | cytosol | 4.2.1.9 | ASJ35_RS16800 or ASJ35_RS10580 or ASJ35_RS10125 | -
IPMDr: 3-isopropylmalate dehydrogenase (EC 1.1.1.85) | 3-Carboxy-2-hydroxy-4-methylpentanoate + NAD+ ⇌ 3-Carboxy-4-methyl-2-oxopentanoate + H+ + NADH | cytosol | 1.1.1.85 | ASJ35_RS11030 or ASJ35_RS02325 | -
IPPMIa: 3-isopropylmalate dehydratase | 3-Carboxy-2-hydroxy-4-methylpentanoate ⇌ 2-Isopropylmaleate + H2O | cytosol | 4.2.1.33 | ASJ35_RS02330 or ASJ35_RS02335 or (ASJ35_RS02335 and ASJ35_RS02330) | -
IPPMIb: 2-isopropylmalate hydratase | 2-Isopropylmaleate + H2O ⇌ 3-Carboxy-3-hydroxy-4-methylpentanoate | cytosol | 4.2.1.33 | ASJ35_RS02330 or ASJ35_RS02335 or (ASJ35_RS02330 and ASJ35_RS02335) | -
KARA1: ketol-acid reductoisomerase (2,3-dihydroxy-3-methylbutanoate) | (R)-2,3-Dihydroxy-3-methylbutanoate + NADP+ ⇌ (S)-2-Acetolactate + H+ + NADPH | cytosol | 1.1.1.86 | ASJ35_RS00130 | -
ALACI: (S)-2-Acetolactate isomerase | (S)-2-Acetolactate ⇌ 2-Oxo-3-hydroxyisovalerate | cytosol | 5.4.99.3, 1.1.1.86 | ASJ35_RS00130 | -
KARA3: ketol-acid reductoisomerase (2,3-dihydroxy-3-methylbutanoate) | (R)-2,3-Dihydroxy-3-methylbutanoate + NADP+ ⇌ 2-Oxo-3-hydroxyisovalerate + H+ + NADPH | cytosol | 1.1.1.86 | ASJ35_RS00130 | -
THRD_L: L-Threonine Deaminase | L-threonine → 2-Oxobutanoate + Ammonium | cytosol | 4.3.1.19 | ASJ35_RS00140 | -
ACHBPL: (S)-2-Aceto-2-hydroxybutanoate pyruvate-lyase (carboxylating) | 2-Oxobutanoate + Hydroxy ethyl Thiamin diphosphate ⇌ Thiamine diphosphate + (S)-2-Aceto-2-hydroxybutanoate | cytosol | 2.2.1.6 | ASJ35_RS00125 and ASJ35_RS00120 | -